One subsystem of Lactobacillus plantarum strain LZ206 (Tjmoutinho/Lactobacillus), a genome-scale metabolic model of Lactiplantibacillus plantarum: 11 reactions and 7 genes.
The model file names no subsystems; reactions are grouped by the subsystem or pathway that their identifiers have in BiGG, VMH, KEGG or MetaCyc, so a group may be only a fragment of its pathway.

1. 5-methyltetrahydrofolate:NADP+ oxidoreductase, EC 1.5.1.20
   NADP + 5-Methyltetrahydrofolate <=> NADPH + H+ + 5-10-Methylenetetrahydrofolate  (cytosol)
   Genes: 1590_._265_._peg_._1336

2. 5,10-methylenetetrahydrofolate:NADP+ oxidoreductase, EC 1.5.1.5
   NADP + 5-10-Methylenetetrahydrofolate <=> NADPH + 5-10-Methenyltetrahydrofolate  (cytosol)
   Genes: 1590_._265_._peg_._1163 and 1590_._265_._peg_._1163

3. 5,10-Methenyltetrahydrofolate 5-hydrolase(decyclizing), EC 3.5.4.9
   H2O + 5-10-Methenyltetrahydrofolate <=> H+ + 10-Formyltetrahydrofolate  (cytosol)
   Genes: 1590_._265_._peg_._993 or (1590_._265_._peg_._1163 and 1590_._265_._peg_._1163)

4. Formate:tetrahydrofolate ligase (ADP-forming), EC 6.3.4.3
   ATP + Formate + Tetrahydrofolate <=> ADP + Phosphate + 10-Formyltetrahydrofolate  (cytosol)
   Genes: 1590_._265_._peg_._993

5. rxn03005, EC 2.1.2.2
   2 H+ + Tetrahydrofolate + N-Formyl-GAR <=> H2O + 5-10-Methenyltetrahydrofolate + GAR  (cytosol)
   Genes: 1590_._265_._peg_._131

6. S-Aminomethyldihydrolipoylprotein:(6S)-tetrahydrofolate aminomethyltransferase (ammonia-forming), EC 2.1.2.10
   H2O + 5-10-Methenyltetrahydrofolate <=> H+ + 5-Formyltetrahydrofolate  (cytosol)
   Genes: 1590_._265_._peg_._131

7. 5-Formyltetrahydrofolate:L-glutamate N-formiminotransferase, EC 2.1.2.5
   L-Glutamate + 5-Formyltetrahydrofolate <=> H+ + Tetrahydrofolate + N-Formyl-L-glutamate  (cytosol)
   Genes: 1590_._265_._peg_._1147

8. 5,6,7,8-Tetrahydrofolate:NADP+ oxidoreductase, EC 1.5.1.3
   NADP + Tetrahydrofolate <=> NADPH + H+ + Dihydrofolate  (cytosol)
   Genes: 1590_._265_._peg_._911

9. Dihydrofolate:NADP+ oxidoreductase, EC 1.5.1.3
   NADP + Dihydrofolate <=> NADPH + H+ + Folate  (cytosol)
   Genes: 1590_._265_._peg_._911

10. 5-Formyltetrahydrofolate cyclo-ligase (ADP-forming), EC 6.3.3.2
   ATP + 5-Formyltetrahydrofolate => ADP + Phosphate + 5-10-Methenyltetrahydrofolate  (cytosol)
   Genes: 1590_._265_._peg_._1189

11. 5-methyltetrahydrofolate:NAD+ oxidoreductase, EC 1.5.1.20
   NAD + 5-Methyltetrahydrofolate <=> NADH + H+ + 5-10-Methylenetetrahydrofolate  (cytosol)
   Genes: 1590_._265_._peg_._1336

Genes: 1590_._265_._peg_._1336, 1590_._265_._peg_._1163, 1590_._265_._peg_._1147, 1590_._265_._peg_._993, 1590_._265_._peg_._1189, 1590_._265_._peg_._131, 1590_._265_._peg_._911

Subsystem: One carbon pool by folate